Nitrogen metabolism in Escherichia coli DEC3F
Subsystem of AGORA2 Escherichia coli DEC3F, a genome-scale metabolic model of Escherichia coli DEC3F, version 2.01. It holds 7 reactions and 6 genes.

- Cyanate + Water → Carbamate in the cytosol. carbamate hydro-lyase (EC 4.2.1.104), encoded by BC72_RS21355 or WP_000616247.1.
- Carbamate + 2 proton ⇌ Carbon dioxide + Ammonium in the cytosol. carbamate hydro-lyase (EC 4.2.1.104), encoded by WP_000616247.1 or BC72_RS21355.
- Cyanate + proton + Bicarbonate ⇌ Carbamate + Carbon dioxide in the cytosol. Cyanate C-N-lyase, encoded by BC72_RS21355 or WP_000616247.1.
- Water + Nicotinamide adenine dinucleotide + Ammonium ⇌ 2 proton + Hydroxylamine + Nicotinamide adenine dinucleotide - reduced in the cytosol. NADH:hydroxylamine oxidoreductase, encoded by WP_000458817.1 or BC72_RS18525.
- Nicotinamide adenine dinucleotide - reduced + 2 Nitric oxide + 2 O2 → proton + Nicotinamide adenine dinucleotide + 2 Nitrate in the cytosol. nitric oxide dioxygenase (EC 1.14.12.17), encoded by 868148.3.3693_88.peg.
- Nicotinamide adenine dinucleotide phosphate - reduced + 2 Nitric oxide + 2 O2 → proton + Nicotinamide adenine dinucleotide phosphate + 2 Nitrate in the cytosol. nitric oxide dioxygenase (EC 1.14.12.17), encoded by 868148.3.3693_88.peg.
- Water + 2 proton + (-)-Ureidoglycolate → Carbon dioxide + glyoxylate + 2 Ammonium in the cytosol. Ureidoglycolate hydrolase (EC 3.5.3.19), encoded by BC72_RS20525.